Path2Models BMID000000142556: Phenylpropanoid biosynthesis
Organism: Sulfolobus islandicus LAL14/1
1 reaction and 1 gene.
The model assigns no subsystems; reactions are grouped by the KEGG pathway of their KEGG reaction, so a group may be only a fragment of its pathway. Arrows are two-way because the pipeline did not curate directions.

reaction | equation | compartment | EC | gene rule | PMID
beta-D-Glucosyl-2-coumarinate glucohydrolase | H2O + cis-beta-D-glucosyl-2-hydroxycinnamate <-> cis-2-coumarate + D-glucopyranose | intracellular | 3.2.1.21 | SIL_RS10930 | -